A KEGG organism pathway
Organism: Kitasatospora purpeofusca (Prokaryotes > Bacteria > Actinomycetota > Kitasatospora)
Derived from the reference map by orthology, which does not show that the pathway is active here.
Only part of this genome's gene assignments is listed here. (part 2 of 4)

Reaction sequence 23 (genes listed for only part of it)
2. Adenylyl sulfate <=> 3'-Phosphoadenylyl sulfate. ATP + Adenylyl sulfate <=> ADP + 3'-Phosphoadenylyl sulfate (R00509, EC 2.7.1.25). Catalysed by adenylylsulfate kinase: cysC (ACFCLZ_10460), cysC (ACFCLZ_12625).
3. 3'-Phosphoadenylyl sulfate <=> Sulfite. Reaction R02021.
4. Sulfite <=> Hydrogen sulfide. Reaction R00858 or R00859.

Reaction sequence 24 (genes listed for only part of it)
1. D-Fructose 6-phosphate <=> D-Glucosamine 6-phosphate. Reaction R00768.
2. D-Glucosamine 6-phosphate <=> alpha-D-Glucosamine 1-phosphate. Reaction R02060.
3. alpha-D-Glucosamine 1-phosphate <=> N-Acetyl-alpha-D-glucosamine 1-phosphate. Acetyl-CoA + alpha-D-Glucosamine 1-phosphate <=> CoA + N-Acetyl-alpha-D-glucosamine 1-phosphate (R05332, EC 2.3.1.157). Catalysed by bifunctional UDP-N-acetylglucosamine pyrophosphorylase / glucosamine-1-phosphate N-acetyltransferase: glmU (ACFCLZ_16730).
4. N-Acetyl-alpha-D-glucosamine 1-phosphate <=> UDP-N-acetyl-alpha-D-glucosamine. UTP + N-Acetyl-alpha-D-glucosamine 1-phosphate <=> Diphosphate + UDP-N-acetyl-alpha-D-glucosamine (R00416, EC 2.7.7.23). Catalysed by bifunctional UDP-N-acetylglucosamine pyrophosphorylase / glucosamine-1-phosphate N-acetyltransferase: glmU.

Reaction sequence 25 (genes listed for only part of it)
1. Acetyl-CoA + Oxaloacetate <=> Citrate. Reaction R00351 (ACFCLZ_17350), as in step 1 of reaction sequence 5.
2. Citrate <=> Isocitrate. Reaction R01325 (acnA), as in step 2 of reaction sequence 5. Then: Reaction R01900 (acnA), as in step 2 of reaction sequence 5. Alternatively: Reaction R01324 (acnA), as in step 2 of reaction sequence 5.
3. Isocitrate <=> 2-Oxoglutarate. Reaction R01899 (ACFCLZ_33225), as in step 3 of reaction sequence 5. Then: Reaction R00268 (ACFCLZ_33225), as in step 3 of reaction sequence 5. Alternatively: Reaction R00267 (ACFCLZ_33225), as in step 3 of reaction sequence 5.
4. 2-Oxoglutarate + Enzyme N6-(lipoyl)lysine => [Dihydrolipoyllysine-residue succinyltransferase] S-succinyldihydrolipoyllysine. Reaction R00621 then R03316 or R01700.
5. [Dihydrolipoyllysine-residue succinyltransferase] S-succinyldihydrolipoyllysine => Succinyl-CoA + Enzyme N6-(dihydrolipoyl)lysine. Reaction R02570.
6. Enzyme N6-(dihydrolipoyl)lysine <=> Enzyme N6-(lipoyl)lysine. Enzyme N6-(dihydrolipoyl)lysine + NAD+ <=> Enzyme N6-(lipoyl)lysine + NADH + H+ (R07618, EC 1.8.1.4). Catalysed by dihydrolipoyl dehydrogenase: lpdA.
7. Succinyl-CoA <=> Succinate. ATP + Succinate + CoA <=> ADP + Orthophosphate + Succinyl-CoA (R00405, EC 6.2.1.5). Catalysed by succinyl-CoA synthetase alpha subunit: sucD (ACFCLZ_23200); succinyl-CoA synthetase beta subunit: sucC (ACFCLZ_23195).
8. Succinate <=> Fumarate. Reaction R02164.
9. Fumarate <=> (S)-Malate. Reaction R01082.
10. (S)-Malate <=> Oxaloacetate. Reaction R00342 or R00361.

Reaction sequence 26 (genes listed for only part of it)
1. L-Leucine <=> 4-Methyl-2-oxopentanoate. L-Leucine + 2-Oxoglutarate <=> 4-Methyl-2-oxopentanoate + L-Glutamate (R01090, EC 2.6.1.42). Catalysed by branched-chain amino acid aminotransferase: ACFCLZ_14500, ACFCLZ_24605.
2. 4-Methyl-2-oxopentanoate + Enzyme N6-(lipoyl)lysine => [Dihydrolipoyllysine-residue (2-methylpropanoyl)transferase] S-(3-methylbutanoyl)dihydrolipoyllysine. 4-Methyl-2-oxopentanoate + Thiamin diphosphate <=> 3-Methyl-1-hydroxybutyl-ThPP + CO2 (R07601, EC 1.2.4.4). Catalysed by 2-oxoisovalerate dehydrogenase E1 component subunit alpha: pdhA (ACFCLZ_19120), pdhA (ACFCLZ_19625); 2-oxoisovalerate dehydrogenase E1 component subunit beta: ACFCLZ_19115. Then: 3-Methyl-1-hydroxybutyl-ThPP + Enzyme N6-(lipoyl)lysine <=> [Dihydrolipoyllysine-residue (2-methylpropanoyl)transferase] S-(3-methylbutanoyl)dihydrolipoyllysine + Thiamin diphosphate (R07602, EC 1.2.4.4). Catalysed by 2-oxoisovalerate dehydrogenase E1 component subunit alpha: pdhA; 2-oxoisovalerate dehydrogenase E1 component subunit beta: ACFCLZ_19115.
3. [Dihydrolipoyllysine-residue (2-methylpropanoyl)transferase] S-(3-methylbutanoyl)dihydrolipoyllysine <=> 3-Methylbutanoyl-CoA + Enzyme N6-(dihydrolipoyl)lysine. 3-Methylbutanoyl-CoA + Enzyme N6-(dihydrolipoyl)lysine <=> CoA + [Dihydrolipoyllysine-residue (2-methylpropanoyl)transferase] S-(3-methylbutanoyl)dihydrolipoyllysine (R04097, EC 2.3.1.168). Catalysed by 2-oxoisovalerate dehydrogenase E2 component (dihydrolipoyl transacylase): ACFCLZ_19110.
4. Enzyme N6-(dihydrolipoyl)lysine <=> Enzyme N6-(lipoyl)lysine. Reaction R07618 (lpdA), as in step 6 of reaction sequence 25.
5. From the product of step 3: 3-Methylbutanoyl-CoA <=> 3-Methylcrotonyl-CoA. 3-Methylbutanoyl-CoA + FAD <=> 3-Methylcrotonyl-CoA + FADH2 (R04095, EC 1.3.8.7). Catalysed by acyl-CoA dehydrogenase: ACFCLZ_30245.
6. 3-Methylcrotonyl-CoA <=> 3-Methylglutaconyl-CoA. Reaction R04138.
7. 3-Methylglutaconyl-CoA <=> (S)-3-Hydroxy-3-methylglutaryl-CoA. Reaction R02085.
8. (S)-3-Hydroxy-3-methylglutaryl-CoA <=> Acetoacetate. Reaction R01360.

Reaction sequence 27 (genes listed for only part of it)
1. L-Glutamyl-tRNA(Glu) <=> (S)-4-Amino-5-oxopentanoate. Reaction R04109.
2. (S)-4-Amino-5-oxopentanoate <=> 5-Aminolevulinate. Reaction R02272.
3. 5-Aminolevulinate <=> Porphobilinogen. Reaction R00036 (hemB), as in step 4 of reaction sequence 9.
4. Porphobilinogen <=> Hydroxymethylbilane. Reaction R00084 (hemC), as in step 5 of reaction sequence 9.
5. Hydroxymethylbilane <=> Uroporphyrinogen III. Reaction R03165.
6. Uroporphyrinogen III <=> Precorrin 2. 2 S-Adenosyl-L-methionine + Uroporphyrinogen III <=> 2 S-Adenosyl-L-homocysteine + Precorrin 2 (R03194, EC 2.1.1.107). Catalysed by uroporphyrin-III C-methyltransferase / precorrin-2 dehydrogenase / sirohydrochlorin ferrochelatase: cobA (ACFCLZ_08690).
7. Precorrin 2 <=> Sirohydrochlorin. Precorrin 2 + NAD+ <=> Sirohydrochlorin + NADH + H+ (R03947, EC 1.3.1.76). Catalysed by uroporphyrin-III C-methyltransferase / precorrin-2 dehydrogenase / sirohydrochlorin ferrochelatase: cobA.
8. Sirohydrochlorin <=> Siroheme. Siroheme + 2 H+ <=> Fe2+ + Sirohydrochlorin (R02864, EC 4.99.1.4). Catalysed by uroporphyrin-III C-methyltransferase / precorrin-2 dehydrogenase / sirohydrochlorin ferrochelatase: cobA.

Reaction sequence 28 (genes listed for only part of it)
1. ADP <=> dADP. Reaction R02017.
2. dADP <=> dATP. ATP + dADP <=> ADP + dATP (R01137, EC 2.7.4.6). Catalysed by nucleoside-diphosphate kinase: ACFCLZ_02400.
3. New starting compound: GDP <=> dGDP. Reaction R02019.
4. dGDP <=> dGTP. ATP + dGDP <=> ADP + dGTP (R01857, EC 2.7.4.6). Catalysed by nucleoside-diphosphate kinase: ACFCLZ_02400.
5. New starting compound: CDP <=> dCDP. Reaction R02024.
6. dCDP <=> dCTP. ATP + dCDP <=> ADP + dCTP (R02326, EC 2.7.4.6). Catalysed by nucleoside-diphosphate kinase: ACFCLZ_02400.
7. New starting compound: UDP <=> dUDP. Reaction R02018.
8. dUDP <=> dUTP. Reaction R02331 (ACFCLZ_02400), as in step 2 of reaction sequence 12.

Reaction sequence 29 (genes listed for only part of it)
1. L-Valine <=> 3-Methyl-2-oxobutanoic acid. Reaction R01214 (ACFCLZ_14500, ACFCLZ_24605), as in step 5 of reaction sequence 1.
2. 3-Methyl-2-oxobutanoic acid <=> 2-Dehydropantoate. 5,10-Methylenetetrahydrofolate + 3-Methyl-2-oxobutanoic acid + H2O <=> Tetrahydrofolate + 2-Dehydropantoate (R01226, EC 2.1.2.11). Catalysed by 3-methyl-2-oxobutanoate hydroxymethyltransferase: panB (ACFCLZ_11990).
3. 2-Dehydropantoate <=> (R)-Pantoate. Reaction R02472.
4. New starting compound: L-Aspartate <=> beta-Alanine. L-Aspartate <=> beta-Alanine + CO2 (R00489, EC 4.1.1.11). Catalysed by aspartate 1-decarboxylase: panD (ACFCLZ_21735).
5. (R)-Pantoate + beta-Alanine <=> Pantothenate. ATP + (R)-Pantoate + beta-Alanine <=> AMP + Diphosphate + Pantothenate (R02473, EC 6.3.2.1). Catalysed by pantoate--beta-alanine ligase: panC (ACFCLZ_21740).

Reaction sequence 30 (genes listed for only part of it)
1. L-Aspartate <=> 4-Phospho-L-aspartate. Reaction R00480 (ACFCLZ_18010), as in step 1 of reaction sequence 2.
2. 4-Phospho-L-aspartate <=> L-Aspartate 4-semialdehyde. Reaction R02291 (ACFCLZ_11150), as in step 2 of reaction sequence 2.
3. L-Aspartate 4-semialdehyde <=> L-Homoserine. Reaction R01773 or R01775.
4. L-Homoserine <=> O-Phospho-L-homoserine. ATP + L-Homoserine <=> ADP + O-Phospho-L-homoserine (R01771, EC 2.7.1.39). Catalysed by homoserine kinase: thrB (ACFCLZ_15065).
5. O-Phospho-L-homoserine <=> L-Threonine. O-Phospho-L-homoserine + H2O <=> L-Threonine + Orthophosphate (R01466, EC 4.2.3.1). Catalysed by threonine synthase: thrC (ACFCLZ_15070), thrC (ACFCLZ_21210).

Reaction sequence 31 (genes listed for only part of it)
1. Xanthine <=> Urate. Reaction R02103 or R02107.
2. Urate <=> 5-Hydroxyisourate. Urate + Oxygen + H2O <=> 5-Hydroxyisourate + Hydrogen peroxide (R02106, EC 1.7.3.3). Catalysed by urate oxidase: pucL (ACFCLZ_31025).
3. 5-Hydroxyisourate <=> 5-Hydroxy-2-oxo-4-ureido-2,5-dihydro-1H-imidazole-5-carboxylate. 5-Hydroxyisourate + H2O <=> 5-Hydroxy-2-oxo-4-ureido-2,5-dihydro-1H-imidazole-5-carboxylate (R06601, EC 3.5.2.17). Catalysed by 5-hydroxyisourate hydrolase: uraH (ACFCLZ_31030).
4. 5-Hydroxy-2-oxo-4-ureido-2,5-dihydro-1H-imidazole-5-carboxylate <=> (S)-Allantoin. Reaction R06604.
5. (S)-Allantoin <=> Allantoate. (S)-Allantoin + H2O <=> Allantoate (R02425, EC 3.5.2.5). Catalysed by allantoinase: allB (ACFCLZ_31055).
6. Allantoate <=> Urea. Allantoate + H2O <=> (S)-Ureidoglycolate + Urea (R02422, EC 3.5.3.4). Catalysed by allantoicase: alc (ACFCLZ_19995).

Reaction sequence 32 (genes listed for only part of it)
1. D-Glucose 1-phosphate <=> ADP-glucose. Reaction R00948.
2. ADP-glucose <=> Amylose. Reaction R02421.
3. Amylose <=> Starch (R02110, EC 2.4.1.18). Catalysed by 1,4-alpha-glucan branching enzyme: glgB (ACFCLZ_14770).
4. Starch <=> Maltodextrin. Starch + n H2O <=> (n+1) Maltodextrin (R11261, EC 3.2.1.68). Catalysed by isoamylase: glgX (ACFCLZ_10575), glgX (ACFCLZ_14730).
5. Maltodextrin <=> 1-alpha-D-[(1->4)-alpha-D-Glucosyl](n-1)-alpha-D-glucopyranoside (R01824, EC 5.4.99.15). Catalysed by (1->4)-alpha-D-glucan 1-alpha-D-glucosylmutase: treY (ACFCLZ_10585).
6. 1-alpha-D-[(1->4)-alpha-D-Glucosyl](n-1)-alpha-D-glucopyranoside <=> alpha,alpha-Trehalose. 1-alpha-D-[(1->4)-alpha-D-Glucosyl](n-1)-alpha-D-glucopyranoside + H2O <=> alpha,alpha-Trehalose + Maltodextrin (R11256, EC 3.2.1.141). Catalysed by maltooligosyltrehalose trehalohydrolase: treZ (ACFCLZ_10590).

Reaction sequence 33 (genes listed for only part of it)
1. L-Histidine <=> Urocanate. L-Histidine <=> Urocanate + Ammonia (R01168, EC 4.3.1.3). Catalysed by histidine ammonia-lyase: hutH (ACFCLZ_23670).
2. Urocanate <=> 4-Imidazolone-5-propanoate. 4-Imidazolone-5-propanoate <=> Urocanate + H2O (R02914, EC 4.2.1.49). Catalysed by urocanate hydratase: hutU (ACFCLZ_23710).
3. 4-Imidazolone-5-propanoate <=> N-Formimino-L-glutamate. 4-Imidazolone-5-propanoate + H2O <=> N-Formimino-L-glutamate (R02288, EC 3.5.2.7). Catalysed by imidazolonepropionase: hutI (ACFCLZ_23725).
4. N-Formimino-L-glutamate <=> N-Formyl-L-glutamate. Reaction R02286.
5. N-Formyl-L-glutamate <=> L-Glutamate. Reaction R00525.

Reaction sequence 34 (genes listed for only part of it)
1. beta-D-Glucose 6-phosphate <=> D-Glucono-1,5-lactone 6-phosphate. Reaction R02736 or R10907.
2. D-Glucono-1,5-lactone 6-phosphate <=> 6-Phospho-D-gluconate. D-Glucono-1,5-lactone 6-phosphate + H2O <=> 6-Phospho-D-gluconate (R02035, EC 3.1.1.31). Catalysed by 6-phosphogluconolactonase: pgl (ACFCLZ_26885).
3. 6-Phospho-D-gluconate <=> D-Ribulose 5-phosphate. 6-Phospho-D-gluconate + NADP+ <=> D-Ribulose 5-phosphate + CO2 + NADPH + H+ (R01528, EC 1.1.1.44). Catalysed by 6-phosphogluconate dehydrogenase: gndA (ACFCLZ_05205), gnd (ACFCLZ_19380). Alternatively: 6-Phospho-D-gluconate + NAD+ <=> D-Ribulose 5-phosphate + CO2 + NADH + H+ (R10221, EC 1.1.1.343). Catalysed by 6-phosphogluconate dehydrogenase: gndA, gnd.

Reaction sequence 35 (genes listed for only part of it)
1. L-Aspartate <=> Iminoaspartate. Reaction R00481 or R07410 or R07407.
2. Iminoaspartate <=> Quinolinate. Quinolinate + 2 H2O + Orthophosphate <=> Iminoaspartate + Glycerone phosphate (R04292, EC 2.5.1.72). Catalysed by quinolinate synthase: nadA (ACFCLZ_11630).
3. Quinolinate <=> Nicotinate D-ribonucleotide. Nicotinate D-ribonucleotide + Diphosphate + CO2 <=> Quinolinate + 5-Phospho-alpha-D-ribose 1-diphosphate (R03348, EC 2.4.2.19). Catalysed by nicotinate-nucleotide pyrophosphorylase (carboxylating): nadC (ACFCLZ_21725).
4. Nicotinate D-ribonucleotide <=> Deamino-NAD+. ATP + Nicotinate D-ribonucleotide <=> Diphosphate + Deamino-NAD+ (R03005, EC 2.7.7.18). Catalysed by nicotinate-nucleotide adenylyltransferase: nadD (ACFCLZ_13285).
5. Deamino-NAD+ <=> NAD+. Reaction R00189 or R00257.

Reaction sequence 36 (genes listed for only part of it)
1. GTP <=> (8S)-3',8-Cyclo-7,8-dihydroguanosine 5'-triphosphate. GTP + S-Adenosyl-L-methionine + Reduced acceptor <=> (8S)-3',8-Cyclo-7,8-dihydroguanosine 5'-triphosphate + 5'-Deoxyadenosine + L-Methionine + Acceptor (R09394, EC 4.1.99.22). Catalysed by GTP 3',8-cyclase: moaA (ACFCLZ_27740).
2. (8S)-3',8-Cyclo-7,8-dihydroguanosine 5'-triphosphate <=> Precursor Z. (8S)-3',8-Cyclo-7,8-dihydroguanosine 5'-triphosphate + H2O <=> Precursor Z + Diphosphate (R11372, EC 4.6.1.17). Catalysed by cyclic pyranopterin monophosphate synthase: moaC (ACFCLZ_16910).
3. Precursor Z <=> Molybdopterin. Precursor Z + 2 Thiocarboxy-[sulfur-carrier protein] <=> Molybdopterin + 2 Sulfur-carrier protein (R09395, EC 2.8.1.12). Catalysed by molybdopterin synthase catalytic subunit: ACFCLZ_15710.
4. Molybdopterin <=> Adenylated molybdopterin. Reaction R09726.
5. Adenylated molybdopterin <=> Molybdoenzyme molybdenum cofactor. Reaction R09735.

Reaction sequence 37 (genes listed for only part of it)
1. L-Glutamate + L-Cysteine <=> gamma-L-Glutamyl-L-cysteine. Reaction R00894.
2. New starting compound: L-Histidine <=> Hercynine. L-Histidine + 3 S-Adenosyl-L-methionine + H+ <=> Hercynine + 3 S-Adenosyl-L-homocysteine (R01169, EC 2.1.1.44). Catalysed by L-histidine Nalpha-methyltransferase: egtD (ACFCLZ_31405).
3. gamma-L-Glutamyl-L-cysteine + Hercynine <=> gamma-L-Glutamyl-S-(hercyn-2-yl)-L-cysteine S-oxide. Hercynine + gamma-L-Glutamyl-L-cysteine + Oxygen <=> gamma-L-Glutamyl-S-(hercyn-2-yl)-L-cysteine S-oxide + H2O (R11013, EC 1.14.99.50). Catalysed by gamma-glutamyl hercynylcysteine S-oxide synthase: egtB (ACFCLZ_31415).
4. gamma-L-Glutamyl-S-(hercyn-2-yl)-L-cysteine S-oxide <=> S-(Hercyn-2-yl)-L-cysteine S-oxide. gamma-L-Glutamyl-S-(hercyn-2-yl)-L-cysteine S-oxide + H2O <=> S-(Hercyn-2-yl)-L-cysteine S-oxide + L-Glutamate (R11021, EC 3.5.1.118). Catalysed by gamma-glutamyl hercynylcysteine S-oxide hydrolase: egtC (ACFCLZ_31410).
5. S-(Hercyn-2-yl)-L-cysteine S-oxide <=> Ergothioneine. Reaction R11023.

Reaction sequence 38 (genes listed for only part of it)
1. L-Methionine <=> S-Adenosyl-L-methionine. Orthophosphate + Diphosphate + S-Adenosyl-L-methionine <=> ATP + L-Methionine + H2O (R00177, EC 2.5.1.6). Catalysed by S-adenosylmethionine synthetase: metK (ACFCLZ_08225).
2. S-Adenosyl-L-methionine <=> S-Adenosyl-L-homocysteine. Reaction R04858.
3. S-Adenosyl-L-homocysteine <=> L-Homocysteine. S-Adenosyl-L-homocysteine + H2O <=> Adenosine + L-Homocysteine (R00192, EC 3.13.2.1). Catalysed by adenosylhomocysteinase: ahcY (ACFCLZ_24105).
4. L-Serine + L-Homocysteine <=> L-Cystathionine. Reaction R01290.

Reaction sequence 39 (genes listed for only part of it)
1. Phosphoenolpyruvate <=> Oxaloacetate. Orthophosphate + Oxaloacetate <=> H2O + Phosphoenolpyruvate + CO2 (R00345, EC 4.1.1.31). Catalysed by phosphoenolpyruvate carboxylase: ppc (ACFCLZ_16695).
2. Oxaloacetate <=> (S)-Malate. Reaction R00343.
3. (S)-Malate <=> Pyruvate + CO2. Reaction R00216.
4. Pyruvate <=> Phosphoenolpyruvate. ATP + Pyruvate + Orthophosphate <=> AMP + Phosphoenolpyruvate + Diphosphate (R00206, EC 2.7.9.1). Catalysed by pyruvate, orthophosphate dikinase: ppdK (ACFCLZ_12935).

Reaction sequence 40
1. Starch <=> D-Glucose 1-phosphate. Starch + Orthophosphate <=> Amylose + D-Glucose 1-phosphate (R02111, EC 2.4.1.1). Catalysed by glycogen phosphorylase: glgP (ACFCLZ_14750); 4-alpha-glucanotransferase: malQ (ACFCLZ_26635).
2. D-Glucose 1-phosphate <=> D-Glucose 6-phosphate (R08639, EC 5.4.2.2). Catalysed by phosphoglucomutase: pgm.

Further reactions
* Acetyl-[acyl-carrier protein] + Malonyl-[acyl-carrier protein] <=> Acetoacetyl-[acp]. Acetyl-[acyl-carrier protein] + Malonyl-[acyl-carrier protein] <=> Acetoacetyl-[acp] + CO2 + Acyl-carrier protein (R04355, EC 2.3.1.179). Catalysed by 3-oxoacyl-[acyl-carrier-protein] synthase II: ACFCLZ_34875.
* Acetoacetyl-[acp] <=> (3R)-3-Hydroxybutanoyl-[acyl-carrier protein]. (3R)-3-Hydroxybutanoyl-[acyl-carrier protein] + NADP+ <=> Acetoacetyl-[acp] + NADPH + H+ (R04533, EC 1.1.1.100). Catalysed by 3-oxoacyl-[acyl-carrier protein] reductase: ACFCLZ_27700, fabG (ACFCLZ_31375), ACFCLZ_34055.
* Butyryl-[acp] + Malonyl-[acyl-carrier protein] <=> 3-Oxohexanoyl-[acp]. Butyryl-[acp] + Malonyl-[acyl-carrier protein] <=> 3-Oxohexanoyl-[acp] + CO2 + Acyl-carrier protein (R04952, EC 2.3.1.179). Catalysed by 3-oxoacyl-[acyl-carrier-protein] synthase II: ACFCLZ_34875.
* 3-Oxohexanoyl-[acp] <=> (3R)-3-Hydroxyhexanoyl-[acyl-carrier protein]. (3R)-3-Hydroxyhexanoyl-[acyl-carrier protein] + NADP+ <=> 3-Oxohexanoyl-[acp] + NADPH + H+ (R04953, EC 1.1.1.100). Catalysed by 3-oxoacyl-[acyl-carrier protein] reductase: ACFCLZ_27700, fabG, ACFCLZ_34055.
* Hexanoyl-[acp] + Malonyl-[acyl-carrier protein] <=> 3-Oxooctanoyl-[acp]. Hexanoyl-[acp] + Malonyl-[acyl-carrier protein] <=> 3-Oxooctanoyl-[acp] + CO2 + Acyl-carrier protein (R04957, EC 2.3.1.179). Catalysed by 3-oxoacyl-[acyl-carrier-protein] synthase II: ACFCLZ_34875.
* 3-Oxooctanoyl-[acp] <=> (3R)-3-Hydroxyoctanoyl-[acyl-carrier protein]. (3R)-3-Hydroxyoctanoyl-[acyl-carrier protein] + NADP+ <=> 3-Oxooctanoyl-[acp] + NADPH + H+ (R04536, EC 1.1.1.100). Catalysed by 3-oxoacyl-[acyl-carrier protein] reductase: ACFCLZ_27700, fabG, ACFCLZ_34055.
* Octanoyl-[acp] + Malonyl-[acyl-carrier protein] <=> 3-Oxodecanoyl-[acp]. Octanoyl-[acp] + Malonyl-[acyl-carrier protein] <=> 3-Oxodecanoyl-[acp] + CO2 + Acyl-carrier protein (R04960, EC 2.3.1.179). Catalysed by 3-oxoacyl-[acyl-carrier-protein] synthase II: ACFCLZ_34875.
* 3-Oxodecanoyl-[acp] <=> (3R)-3-Hydroxydecanoyl-[acyl-carrier protein]. (3R)-3-Hydroxydecanoyl-[acyl-carrier protein] + NADP+ <=> 3-Oxodecanoyl-[acp] + NADPH (R04534, EC 1.1.1.100). Catalysed by 3-oxoacyl-[acyl-carrier protein] reductase: ACFCLZ_27700, fabG, ACFCLZ_34055.
* Decanoyl-[acp] + Malonyl-[acyl-carrier protein] <=> 3-Oxododecanoyl-[acp]. Decanoyl-[acp] + Malonyl-[acyl-carrier protein] <=> 3-Oxododecanoyl-[acp] + CO2 + Acyl-carrier protein (R04963, EC 2.3.1.179). Catalysed by 3-oxoacyl-[acyl-carrier-protein] synthase II: ACFCLZ_34875.
* 3-Oxododecanoyl-[acp] <=> (3R)-3-Hydroxydodecanoyl-[acyl-carrier protein]. (3R)-3-Hydroxydodecanoyl-[acyl-carrier protein] + NADP+ <=> 3-Oxododecanoyl-[acp] + NADPH + H+ (R04964, EC 1.1.1.100). Catalysed by 3-oxoacyl-[acyl-carrier protein] reductase: ACFCLZ_27700, fabG, ACFCLZ_34055.
* Dodecanoyl-[acyl-carrier protein] + Malonyl-[acyl-carrier protein] <=> 3-Oxotetradecanoyl-[acp]. Dodecanoyl-[acyl-carrier protein] + Malonyl-[acyl-carrier protein] <=> 3-Oxotetradecanoyl-[acp] + CO2 + Acyl-carrier protein (R04726, EC 2.3.1.179). Catalysed by 3-oxoacyl-[acyl-carrier-protein] synthase II: ACFCLZ_34875.
* 3-Oxotetradecanoyl-[acp] <=> (3R)-3-Hydroxytetradecanoyl-[acyl-carrier protein]. (3R)-3-Hydroxytetradecanoyl-[acyl-carrier protein] + NADP+ <=> 3-Oxotetradecanoyl-[acp] + NADPH + H+ (R04566, EC 1.1.1.100). Catalysed by 3-oxoacyl-[acyl-carrier protein] reductase: ACFCLZ_27700, fabG, ACFCLZ_34055.
* Tetradecanoyl-[acp] + Malonyl-[acyl-carrier protein] <=> 3-Oxohexadecanoyl-[acp]. Tetradecanoyl-[acp] + Malonyl-[acyl-carrier protein] <=> 3-Oxohexadecanoyl-[acp] + CO2 + Acyl-carrier protein (R04968, EC 2.3.1.179). Catalysed by 3-oxoacyl-[acyl-carrier-protein] synthase II: ACFCLZ_34875.
* 3-Oxohexadecanoyl-[acp] <=> (3R)-3-Hydroxypalmitoyl-[acyl-carrier protein]. (3R)-3-Hydroxypalmitoyl-[acyl-carrier protein] + NADP+ <=> 3-Oxohexadecanoyl-[acp] + NADPH + H+ (R04543, EC 1.1.1.100). Catalysed by 3-oxoacyl-[acyl-carrier protein] reductase: ACFCLZ_27700, fabG, ACFCLZ_34055.
* Palmitoyl-CoA <=> trans-Hexadec-2-enoyl-CoA. Palmitoyl-CoA + FAD <=> trans-Hexadec-2-enoyl-CoA + FADH2 (R01279, EC 1.3.8.7). Catalysed by acyl-CoA dehydrogenase: ACFCLZ_30245.
* Tetradecanoyl-CoA <=> trans-Tetradec-2-enoyl-CoA. Tetradecanoyl-CoA + FAD <=> trans-Tetradec-2-enoyl-CoA + FADH2 (R03990, EC 1.3.8.7). Catalysed by acyl-CoA dehydrogenase: ACFCLZ_30245.
* Lauroyl-CoA <=> 2-trans-Dodecenoyl-CoA. Lauroyl-CoA + FAD <=> 2-trans-Dodecenoyl-CoA + FADH2 (R03857, EC 1.3.8.7). Catalysed by acyl-CoA dehydrogenase: ACFCLZ_30245.
* Decanoyl-CoA <=> trans-Dec-2-enoyl-CoA. Decanoyl-CoA + FAD <=> trans-Dec-2-enoyl-CoA + FADH2 (R04754, EC 1.3.8.7). Catalysed by acyl-CoA dehydrogenase: ACFCLZ_30245.
* Octanoyl-CoA <=> trans-Oct-2-enoyl-CoA. Octanoyl-CoA + FAD <=> trans-Oct-2-enoyl-CoA + FADH2 (R03777, EC 1.3.8.7). Catalysed by acyl-CoA dehydrogenase: ACFCLZ_30245.
* Hexanoyl-CoA <=> trans-Hex-2-enoyl-CoA. Hexanoyl-CoA + FAD <=> trans-Hex-2-enoyl-CoA + FADH2 (R04751, EC 1.3.8.7). Catalysed by acyl-CoA dehydrogenase: ACFCLZ_30245.
* 3-Oxohexanoyl-CoA <=> Butanoyl-CoA + Acetyl-CoA. Acetyl-CoA + Butanoyl-CoA <=> CoA + 3-Oxohexanoyl-CoA (R01177, EC 2.3.1.9). Catalysed by acetyl-CoA C-acetyltransferase: ACFCLZ_09890.
* Butanoyl-CoA <=> Crotonoyl-CoA. Butanoyl-CoA + FAD <=> FADH2 + Crotonoyl-CoA (R01175, EC 1.3.8.7). Catalysed by acyl-CoA dehydrogenase: ACFCLZ_30245.
* (25R)-3alpha,7alpha,12alpha-Trihydroxy-5beta-cholestan-26-oyl-CoA <=> (25S)-3alpha,7alpha,12alpha-Trihydroxy-5beta-cholestan-26-oyl-CoA (R08734, EC 5.1.99.4). Catalysed by alpha-methylacyl-CoA racemase: ACFCLZ_09900.
* (25R)-3alpha,7alpha-Dihydroxy-5beta-cholestanoyl-CoA <=> (25S)-3alpha,7alpha-Dihydroxy-5beta-cholestanoyl-CoA (R08739, EC 5.1.99.4). Catalysed by alpha-methylacyl-CoA racemase: ACFCLZ_09900.
* Malonyl-CoA <=> 3,5,7,9,11,13,15-Heptaoxo-hexadecanoyl-[acp]. 8 Malonyl-CoA + Acyl-carrier protein <=> 3,5,7,9,11,13,15-Heptaoxo-hexadecanoyl-[acp] + 8 CO2 + 8 CoA (R09258, EC 2.3.1.-). Catalysed by minimal PKS acyl carrier protein: ACFCLZ_05790, ACFCLZ_25845.
* 3,5,7,9,11,13,15-Heptaoxo-hexadecanoyl-[acp] <=> 7,9,12-Octaketide intermediate 1 (R09259). Catalysed by minimal PKS acyl carrier protein: ACFCLZ_05790, ACFCLZ_25845.
* Malonamoyl-[acyl-carrier protein] + Malonyl-CoA <=> 18-Carbamoyl-3,5,7,9,11,13,15,17-octaoxooctadecanoyl-[acp]. Malonamoyl-[acyl-carrier protein] + 8 Malonyl-CoA <=> 18-Carbamoyl-3,5,7,9,11,13,15,17-octaoxooctadecanoyl-[acp] + 8 CO2 + 8 CoA (R11516, EC 2.3.1.260). Catalysed by minimal PKS acyl carrier protein: ACFCLZ_05790, ACFCLZ_25845.
* Malonyl-CoA <=> 3,5,7,9,11,13,15,17,19-Nonaoxo-eicosanoyl-[acp]. 10 Malonyl-CoA + Acyl-carrier protein <=> 3,5,7,9,11,13,15,17,19-Nonaoxo-eicosanoyl-[acp] + 10 CO2 + 10 CoA (R06643, EC 2.3.1.235, 2.3.1.-). Catalysed by minimal PKS acyl carrier protein: ACFCLZ_05790, ACFCLZ_25845.
* Long-chain trans-2-enoyl-[acyl-carrier protein] => Long-chain acyl-[acyl-carrier protein]. Long-chain acyl-[acyl-carrier protein] + NAD+ <=> Long-chain trans-2-enoyl-[acyl-carrier protein] + NADH + H+ (R13261, EC 1.3.1.118). Catalysed by meromycolic acid enoyl-[acyl-carrier protein] reductase: fabI (ACFCLZ_27780).
* Very-long-chain trans-2-enoyl-[acyl-carrier protein] => Very-long-chain acyl-[acyl-carrier protein]. Very-long-chain acyl-[acyl-carrier protein] + NAD+ <=> Very-long-chain trans-2-enoyl-[acyl-carrier protein] + NADH + H+ (R13265, EC 1.3.1.118). Catalysed by meromycolic acid enoyl-[acyl-carrier protein] reductase: fabI.
* Ultra-long-chain mono-unsaturated trans-2-enoyl-[acyl-carrier protein] <=> Ultra-long-chain mono-unsaturated acyl-[acyl-carrier protein]. Ultra-long-chain mono-unsaturated acyl-[acyl-carrier protein] + NAD+ <=> Ultra-long-chain mono-unsaturated trans-2-enoyl-[acyl-carrier protein] + NADH + H+ (R13269, EC 1.3.1.118). Catalysed by meromycolic acid enoyl-[acyl-carrier protein] reductase: fabI.
* Ultra-long-chain di-unsaturated trans-2-enoyl-[acyl-carrier protein] <=> Ultra-long-chain di-unsaturated acyl-[acyl-carrier protein]. Ultra-long-chain di-unsaturated acyl-[acyl-carrier protein] + NAD+ <=> Ultra-long-chain di-unsaturated trans-2-enoyl-[acyl-carrier protein] + NADH + H+ (R13273, EC 1.3.1.118). Catalysed by meromycolic acid enoyl-[acyl-carrier protein] reductase: fabI.
* Acetaldehyde <=> Acetyl-CoA. Acetaldehyde + CoA + NAD+ <=> Acetyl-CoA + NADH + H+ (R00228, EC 1.2.1.10). Catalysed by acetaldehyde dehydrogenase / alcohol dehydrogenase: adhE (ACFCLZ_37230).
* 2-Oxoglutarate <=> L-Glutamate. L-Glutamate + NADP+ + H2O <=> 2-Oxoglutarate + Ammonia + NADPH + H+ (R00248, EC 1.4.1.13, 1.4.1.4). Catalysed by glutamate dehydrogenase (NADP+): gdhA (ACFCLZ_31445); glutamate synthase (NADPH) large chain: gltB (ACFCLZ_10975); glutamate synthase (NADPH) small chain: ACFCLZ_10970.
* D-Fructose 1,6-bisphosphate <=> D-Fructose 6-phosphate. D-Fructose 1,6-bisphosphate + H2O <=> D-Fructose 6-phosphate + Orthophosphate (R00762, EC 3.1.3.11). Catalysed by fructose-1,6-bisphosphatase II: glpX (ACFCLZ_16290).
* D-Erythrose 4-phosphate + Glycerone phosphate <=> Sedoheptulose 1,7-bisphosphate. Sedoheptulose 1,7-bisphosphate <=> Glycerone phosphate + D-Erythrose 4-phosphate (R01829, EC 4.1.2.13). Catalysed by fructose-bisphosphate aldolase, class II: fbaA.
* D-Erythrose 4-phosphate + D-Fructose 6-phosphate <=> Sedoheptulose 7-phosphate + D-Glyceraldehyde 3-phosphate. Sedoheptulose 7-phosphate + D-Glyceraldehyde 3-phosphate <=> D-Erythrose 4-phosphate + D-Fructose 6-phosphate (R08575, EC 2.2.1.2). Catalysed by transaldolase: tal (ACFCLZ_26900).
* GTP <=> Formamidopyrimidine nucleoside triphosphate. GTP + H2O <=> Formamidopyrimidine nucleoside triphosphate (R00428, EC 3.5.4.16). Catalysed by GTP cyclohydrolase IA: folE (ACFCLZ_21085).
* Formamidopyrimidine nucleoside triphosphate <=> 2,5-Diaminopyrimidine nucleoside triphosphate. Formamidopyrimidine nucleoside triphosphate + H2O <=> 2,5-Diaminopyrimidine nucleoside triphosphate + Formate (R05046, EC 3.5.4.16). Catalysed by GTP cyclohydrolase IA: folE.
* 2,5-Diaminopyrimidine nucleoside triphosphate <=> 2,5-Diamino-6-(5'-triphosphoryl-3',4'-trihydroxy-2'-oxopentyl)-amino-4-oxopyrimidine (R05048, EC 3.5.4.16). Catalysed by GTP cyclohydrolase IA: folE.
* 2,5-Diamino-6-(5'-triphosphoryl-3',4'-trihydroxy-2'-oxopentyl)-amino-4-oxopyrimidine <=> 7,8-Dihydroneopterin 3'-triphosphate. 7,8-Dihydroneopterin 3'-triphosphate + H2O <=> 2,5-Diamino-6-(5'-triphosphoryl-3',4'-trihydroxy-2'-oxopentyl)-amino-4-oxopyrimidine (R04639, EC 3.5.4.16). Catalysed by GTP cyclohydrolase IA: folE.
* 7,8-Dihydroneopterin <=> 6-(Hydroxymethyl)-7,8-dihydropterin. 7,8-Dihydroneopterin <=> Glycolaldehyde + 6-(Hydroxymethyl)-7,8-dihydropterin (R03504, EC 4.1.2.25). Catalysed by 7,8-dihydroneopterin aldolase/epimerase/oxygenase: folB (ACFCLZ_21115).
* 6-(Hydroxymethyl)-7,8-dihydropterin <=> 6-Hydroxymethyl-7,8-dihydropterin diphosphate. ATP + 6-(Hydroxymethyl)-7,8-dihydropterin <=> AMP + 6-Hydroxymethyl-7,8-dihydropterin diphosphate (R03503, EC 2.7.6.3). Catalysed by 2-amino-4-hydroxy-6-hydroxymethyldihydropteridine diphosphokinase: folK (ACFCLZ_21120).
* 6-(Hydroxymethyl)-7,8-dihydropterin <=> Dihydropteroate. 6-(Hydroxymethyl)-7,8-dihydropterin + 4-Aminobenzoate <=> Dihydropteroate + H2O (R03066, EC 2.5.1.15). Catalysed by dihydropteroate synthase: folP (ACFCLZ_21105).
* 6-Hydroxymethyl-7,8-dihydropterin diphosphate <=> Dihydropteroate. 6-Hydroxymethyl-7,8-dihydropterin diphosphate + 4-Aminobenzoate <=> Diphosphate + Dihydropteroate (R03067, EC 2.5.1.15). Catalysed by dihydropteroate synthase: folP.
* Cobalt-precorrin 4 <=> Cobalt-precorrin 5A. Cobalt-precorrin 4 + S-Adenosyl-L-methionine <=> Cobalt-precorrin 5A + S-Adenosyl-L-homocysteine (R05810, EC 2.1.1.271). Catalysed by precorrin-4/cobalt-precorrin-4 C11-methyltransferase: cobM (ACFCLZ_31525).
* Cobalt-dihydro-precorrin 6 <=> Cobalt-precorrin 7. Cobalt-dihydro-precorrin 6 + S-Adenosyl-L-methionine <=> Cobalt-precorrin 7 + S-Adenosyl-L-homocysteine + CO2 (R07774, EC 2.1.1.196). Catalysed by precorrin-6B C5,15-methyltransferase / cobalt-precorrin-6B C5,C15-methyltransferase: cbiE (ACFCLZ_08700), cbiE (ACFCLZ_31530).
* Cobalt-precorrin 7 <=> Cobalt-precorrin 8. Cobalt-precorrin 7 + S-Adenosyl-L-methionine <=> Cobalt-precorrin 8 + S-Adenosyl-L-homocysteine (R07775, EC 2.1.1.289). Catalysed by precorrin-6B C5,15-methyltransferase / cobalt-precorrin-6B C5,C15-methyltransferase: cbiE.

This pathway is Metabolic pathways - Kitasatospora purpeofusca.
KEGG pathway kpur01100
